Carbohydrates and related molecules in an organism or community that the file does not name
Subsystem of SRR9220730.asm1 (Gibbons-Lab/2021_microbiome_course_data), a genome-scale metabolic model of an organism or community that the file does not name. It holds 9 reactions and 5 genes.
The model file names no subsystems; reactions are grouped by the subsystem or pathway that their identifiers have in BiGG, VMH, KEGG or MetaCyc, so a group may be only a fragment of its pathway.

reaction | equation | compartment | EC | gene rule | PMID
ALDD3: Aldehyde dehydrogenase  propanal  NAD | H2O + NAD+ + Propanal => 2 H+ + NADH + Propionate (n-C3:0) | cytosol | - | k141_58_131 | -
ALDD31_1: Aldehyde dehydrogenase  aminoacetaldehyde  NAD | Aminoacetaldehyde C2H5NO + H2O + NAD+ => Glycine + 2 H+ + NADH | cytosol | - | k141_58_131 | -
ALDD4x: Aldehyde dehydrogenase  methylmalonate semialdehyde  NAD | H2O + S Methylmalonate semialdehyde + NAD+ => 2 H+ + Methylmalonate + NADH | cytosol | - | k141_58_131 | -
ALDD6: Aldehyde dehydrogenase  hexanal  NAD | H2O + Hexanal + NAD+ => 2 H+ + Hexanoate (n-C6:0) + NADH | cytosol | 1.2.1.3, 1.2.1.36, 1.2.1.48, 1.2.1.5 | k141_58_131 | -
ARABRr: Arabinose reductase | L-Arabinose + H+ + NADPH <=> L Arabinitol + NADP+ | cytosol | 1.1.1.2, 1.1.1.21 | k141_48_1 | -
LAAF: Alpha N arabinofuranosidase | Alpha L Arabinan + 3 H2O => 3 L-Arabinose | extracellular space | - | k141_30_58 | -
MCA: Methyl cis aconitase | 2-Methylcitrate <=> Methylisocitrate | cytosol | - | - | -
MLTG6: Maltodextrin glucosidase  dextrin | Dextrin + 2 H2O => 2 D-Glucose | cytosol | - | k141_16_21 | -
TARTDC: Tartrate decarboxylase | H+ + L-tartrate => CO2 + (R)-Glycerate | cytosol | 4.1.1.73 | k141_43_50 | -

Genes: k141_58_131, k141_48_1, k141_30_58, k141_16_21, k141_43_50